Aminosugar metabolism in Staphylococcus epidermidis 41tr
Subsystem of AGORA2 Staphylococcus epidermidis 41tr, a genome-scale metabolic model of Staphylococcus epidermidis 41tr, version 2.01. It holds 9 reactions and 9 genes.

1. N-Acetylglucosamine-6-Phosphate Deacetylase, EC 3.5.1.25
   N-acetyl-D-glucosamine 6-phosphate(2-) + H2O => Acetate + D-Glucosamine 6-phosphate  (cytosol)
   Genes: H700_RS10125

2. Glucosamine-6-Phosphate Deaminase, EC 3.5.99.6
   D-Glucosamine 6-phosphate + H2O => D-Fructose 6-phosphate + Ammonium  (cytosol)
   Genes: H700_RS05305

3. Glutamine-Fructose-6-Phosphate Transaminase, EC 2.6.1.16
   D-Fructose 6-phosphate + L-glutamine => D-Glucosamine 6-phosphate + L-glutamate  (cytosol)
   Genes: 1294271.3.706.peg

4. UDP-N-Acetylglucosamine Diphosphorylase, EC 2.7.7.23
   N-Acetyl-D-glucosamine 1-phosphate + H+ + UTP => Diphosphate + UDP-N-acetyl-alpha-D-glucosamine(2-)  (cytosol)
   Genes: 1294271.3.1849_5_4.peg

5. UDP-N-acetylglucosamine 2-epimerase, EC 5.1.3.14
   UDP-N-acetyl-alpha-D-glucosamine(2-) <=> UDP-N-acetyl-D-mannosamine  (cytosol)
   Genes: H700_RS03190

6. beta-1,4-N-acetylmannosaminyltransferase, EC 2.4.1.187
   UDP-N-acetyl-D-mannosamine + Undecaprenyl diphospho N-acetyl-glucosamine <=> N-Acetyl-beta-D-mannosaminyl-1,4-N-acetyl-D- glucosaminyldiphosphoundecaprenol + H+ + UDP  (cytosol)
   Genes: H700_RS09030

7. UDP-N-acetyl-D-glucosamine 2-epimerase (Hydrolysis), EC 3.2.1.183, 5.1.3.14, 5.1.3.7
   H2O + UDP-N-acetyl-alpha-D-glucosamine(2-) <=> N-acetyl-D-mannosamine + H+ + UDP  (cytosol)
   Genes: H700_RS03190

8. UDP-N-Acetylglucosamine 4-Epimerase, EC 5.1.3.7
   UDP-N-acetyl-alpha-D-glucosamine(2-) <=> UDP-N-acetyl-D-galactosamine(2-)  (cytosol)
   Genes: H700_RS11765

9. UDP-N-acetylglucosamine 1-carboxyvinyltransferase (EC 2.5.1.7)
   Phosphoenolpyruvate + UDP-N-acetyl-alpha-D-glucosamine(2-) <=> phosphate + UDP-N-acetyl-3-O-(1-carboxyvinyl)-D-glucosamine  (cytosol)
   Genes: H700_RS03250 or H700_RS03135